Transport in Saccharomyces cerevisiae S288C (part 12 of 50)
Subsystem of modelSCE_EST (edkerk/pcSecYeastSpecies), a genome-scale metabolic model of Saccharomyces cerevisiae S288C. It holds 9745 reactions and 290 genes.
The model file names no subsystems; reactions are grouped by the subsystem or pathway that their identifiers have in BiGG, VMH, KEGG or MetaCyc, so a group may be only a fragment of its pathway.

reaction | equation | compartment | EC | gene rule | PMID
r_2705_fwd_complex_formation | YPR140W_folding [mitochondrion] => r_2705_fwd_complex [cytoplasm] | several | - | - | -
r_2705_rvs_complex_formation | YPR140W_folding [mitochondrion] => r_2705_rvs_complex [cytoplasm] | several | - | - | -
r_2706_fwd_complex_formation | YPR140W_folding [mitochondrion] => r_2706_fwd_complex [cytoplasm] | several | - | - | -
r_2706_rvs_complex_formation | YPR140W_folding [mitochondrion] => r_2706_rvs_complex [cytoplasm] | several | - | - | -
r_2707_fwd_complex_formation | YPR140W_folding [mitochondrion] => r_2707_fwd_complex [cytoplasm] | several | - | - | -
r_2707_rvs_complex_formation | YPR140W_folding [mitochondrion] => r_2707_rvs_complex [cytoplasm] | several | - | - | -
r_2708_fwd_complex_formation | YPR140W_folding [mitochondrion] => r_2708_fwd_complex [cytoplasm] | several | - | - | -
r_2708_rvs_complex_formation | YPR140W_folding [mitochondrion] => r_2708_rvs_complex [cytoplasm] | several | - | - | -
r_2709_fwd_complex_formation | YPR140W_folding [mitochondrion] => r_2709_fwd_complex [cytoplasm] | several | - | - | -
r_2709_rvs_complex_formation | YPR140W_folding [mitochondrion] => r_2709_rvs_complex [cytoplasm] | several | - | - | -
r_2710_fwd_complex_formation | YPR140W_folding [mitochondrion] => r_2710_fwd_complex [cytoplasm] | several | - | - | -
r_2710_rvs_complex_formation | YPR140W_folding [mitochondrion] => r_2710_rvs_complex [cytoplasm] | several | - | - | -
r_2711_fwd_complex_formation | YPR140W_folding [mitochondrion] => r_2711_fwd_complex [cytoplasm] | several | - | - | -
r_2711_rvs_complex_formation | YPR140W_folding [mitochondrion] => r_2711_rvs_complex [cytoplasm] | several | - | - | -
r_2712_fwd_complex_formation | YPR140W_folding [mitochondrion] => r_2712_fwd_complex [cytoplasm] | several | - | - | -
r_2712_rvs_complex_formation | YPR140W_folding [mitochondrion] => r_2712_rvs_complex [cytoplasm] | several | - | - | -
r_2713_fwd_complex_formation | YPR140W_folding [mitochondrion] => r_2713_fwd_complex [cytoplasm] | several | - | - | -
r_2713_rvs_complex_formation | YPR140W_folding [mitochondrion] => r_2713_rvs_complex [cytoplasm] | several | - | - | -
r_2714_fwd_complex_formation | YPR140W_folding [mitochondrion] => r_2714_fwd_complex [cytoplasm] | several | - | - | -
r_2714_rvs_complex_formation | YPR140W_folding [mitochondrion] => r_2714_rvs_complex [cytoplasm] | several | - | - | -
r_2715_fwd_complex_formation | YPR140W_folding [mitochondrion] => r_2715_fwd_complex [cytoplasm] | several | - | - | -
r_2715_rvs_complex_formation | YPR140W_folding [mitochondrion] => r_2715_rvs_complex [cytoplasm] | several | - | - | -
r_2716_fwd_complex_formation | YPR140W_folding [mitochondrion] => r_2716_fwd_complex [cytoplasm] | several | - | - | -
r_2716_rvs_complex_formation | YPR140W_folding [mitochondrion] => r_2716_rvs_complex [cytoplasm] | several | - | - | -
r_2717_fwd_complex_formation | YPR140W_folding [mitochondrion] => r_2717_fwd_complex [cytoplasm] | several | - | - | -
r_2717_rvs_complex_formation | YPR140W_folding [mitochondrion] => r_2717_rvs_complex [cytoplasm] | several | - | - | -
r_2718_fwd_complex_formation | YPR140W_folding [mitochondrion] => r_2718_fwd_complex [cytoplasm] | several | - | - | -
r_2718_rvs_complex_formation | YPR140W_folding [mitochondrion] => r_2718_rvs_complex [cytoplasm] | several | - | - | -
r_2719_fwd_complex_formation | YPR140W_folding [mitochondrion] => r_2719_fwd_complex [cytoplasm] | several | - | - | -
r_2719_rvs_complex_formation | YPR140W_folding [mitochondrion] => r_2719_rvs_complex [cytoplasm] | several | - | - | -
r_2720_fwd_complex_formation | YPR140W_folding [mitochondrion] => r_2720_fwd_complex [cytoplasm] | several | - | - | -
r_2720_rvs_complex_formation | YPR140W_folding [mitochondrion] => r_2720_rvs_complex [cytoplasm] | several | - | - | -
r_2721_fwd_complex_formation | YPR140W_folding [mitochondrion] => r_2721_fwd_complex [cytoplasm] | several | - | - | -
r_2721_rvs_complex_formation | YPR140W_folding [mitochondrion] => r_2721_rvs_complex [cytoplasm] | several | - | - | -
r_2722_fwd_complex_formation | YPR140W_folding [mitochondrion] => r_2722_fwd_complex [cytoplasm] | several | - | - | -
r_2722_rvs_complex_formation | YPR140W_folding [mitochondrion] => r_2722_rvs_complex [cytoplasm] | several | - | - | -
r_2723_fwd_complex_formation | YPR140W_folding [mitochondrion] => r_2723_fwd_complex [cytoplasm] | several | - | - | -
r_2723_rvs_complex_formation | YPR140W_folding [mitochondrion] => r_2723_rvs_complex [cytoplasm] | several | - | - | -
r_2724_fwd_complex_formation | YPR140W_folding [mitochondrion] => r_2724_fwd_complex [cytoplasm] | several | - | - | -
r_2724_rvs_complex_formation | YPR140W_folding [mitochondrion] => r_2724_rvs_complex [cytoplasm] | several | - | - | -
r_2725_fwd_complex_formation | YPR140W_folding [mitochondrion] => r_2725_fwd_complex [cytoplasm] | several | - | - | -
r_2725_rvs_complex_formation | YPR140W_folding [mitochondrion] => r_2725_rvs_complex [cytoplasm] | several | - | - | -
r_2726_fwd_complex_formation | YPR140W_folding [mitochondrion] => r_2726_fwd_complex [cytoplasm] | several | - | - | -
r_2726_rvs_complex_formation | YPR140W_folding [mitochondrion] => r_2726_rvs_complex [cytoplasm] | several | - | - | -
r_2727_fwd_complex_formation | YPR140W_folding [mitochondrion] => r_2727_fwd_complex [cytoplasm] | several | - | - | -
r_2727_rvs_complex_formation | YPR140W_folding [mitochondrion] => r_2727_rvs_complex [cytoplasm] | several | - | - | -
r_2728_fwd_complex_formation | YPR140W_folding [mitochondrion] => r_2728_fwd_complex [cytoplasm] | several | - | - | -
r_2728_rvs_complex_formation | YPR140W_folding [mitochondrion] => r_2728_rvs_complex [cytoplasm] | several | - | - | -
r_2729_fwd_complex_formation | YPR140W_folding [mitochondrion] => r_2729_fwd_complex [cytoplasm] | several | - | - | -
r_2729_rvs_complex_formation | YPR140W_folding [mitochondrion] => r_2729_rvs_complex [cytoplasm] | several | - | - | -
r_2730_fwd_complex_formation | YPR140W_folding [mitochondrion] => r_2730_fwd_complex [cytoplasm] | several | - | - | -
r_2730_rvs_complex_formation | YPR140W_folding [mitochondrion] => r_2730_rvs_complex [cytoplasm] | several | - | - | -
r_2731_fwd_complex_formation | YPR140W_folding [mitochondrion] => r_2731_fwd_complex [cytoplasm] | several | - | - | -
r_2731_rvs_complex_formation | YPR140W_folding [mitochondrion] => r_2731_rvs_complex [cytoplasm] | several | - | - | -
r_2732_fwd_complex_formation | YPR140W_folding [mitochondrion] => r_2732_fwd_complex [cytoplasm] | several | - | - | -
r_2732_rvs_complex_formation | YPR140W_folding [mitochondrion] => r_2732_rvs_complex [cytoplasm] | several | - | - | -
r_2733_fwd_complex_formation | YPR140W_folding [mitochondrion] => r_2733_fwd_complex [cytoplasm] | several | - | - | -
r_2733_rvs_complex_formation | YPR140W_folding [mitochondrion] => r_2733_rvs_complex [cytoplasm] | several | - | - | -
r_2734_fwd_complex_formation | YPR140W_folding [mitochondrion] => r_2734_fwd_complex [cytoplasm] | several | - | - | -
r_2734_rvs_complex_formation | YPR140W_folding [mitochondrion] => r_2734_rvs_complex [cytoplasm] | several | - | - | -
r_2735_fwd_complex_formation | YPR140W_folding [mitochondrion] => r_2735_fwd_complex [cytoplasm] | several | - | - | -
r_2735_rvs_complex_formation | YPR140W_folding [mitochondrion] => r_2735_rvs_complex [cytoplasm] | several | - | - | -
r_2736_fwd_complex_formation | YPR140W_folding [mitochondrion] => r_2736_fwd_complex [cytoplasm] | several | - | - | -
r_2736_rvs_complex_formation | YPR140W_folding [mitochondrion] => r_2736_rvs_complex [cytoplasm] | several | - | - | -
r_2737_fwd_complex_formation | YPR140W_folding [mitochondrion] => r_2737_fwd_complex [cytoplasm] | several | - | - | -
r_2737_rvs_complex_formation | YPR140W_folding [mitochondrion] => r_2737_rvs_complex [cytoplasm] | several | - | - | -
r_2738_fwd_complex_formation | YPR140W_folding [mitochondrion] => r_2738_fwd_complex [cytoplasm] | several | - | - | -
r_2738_rvs_complex_formation | YPR140W_folding [mitochondrion] => r_2738_rvs_complex [cytoplasm] | several | - | - | -
r_2739_fwd_complex_formation | YPR140W_folding [mitochondrion] => r_2739_fwd_complex [cytoplasm] | several | - | - | -
r_2739_rvs_complex_formation | YPR140W_folding [mitochondrion] => r_2739_rvs_complex [cytoplasm] | several | - | - | -
r_2740_fwd_complex_formation | YPR140W_folding [mitochondrion] => r_2740_fwd_complex [cytoplasm] | several | - | - | -
r_2740_rvs_complex_formation | YPR140W_folding [mitochondrion] => r_2740_rvs_complex [cytoplasm] | several | - | - | -
r_2741_fwd_complex_formation | YPR140W_folding [mitochondrion] => r_2741_fwd_complex [cytoplasm] | several | - | - | -
r_2741_rvs_complex_formation | YPR140W_folding [mitochondrion] => r_2741_rvs_complex [cytoplasm] | several | - | - | -
r_2742_fwd_complex_formation | YPR140W_folding [mitochondrion] => r_2742_fwd_complex [cytoplasm] | several | - | - | -
r_2742_rvs_complex_formation | YPR140W_folding [mitochondrion] => r_2742_rvs_complex [cytoplasm] | several | - | - | -
r_2743_fwd_complex_formation | YPR140W_folding [mitochondrion] => r_2743_fwd_complex [cytoplasm] | several | - | - | -
r_2743_rvs_complex_formation | YPR140W_folding [mitochondrion] => r_2743_rvs_complex [cytoplasm] | several | - | - | -
r_2744_fwd_complex_formation | YPR140W_folding [mitochondrion] => r_2744_fwd_complex [cytoplasm] | several | - | - | -
r_2744_rvs_complex_formation | YPR140W_folding [mitochondrion] => r_2744_rvs_complex [cytoplasm] | several | - | - | -
r_2745_fwd_complex_formation | YPR140W_folding [mitochondrion] => r_2745_fwd_complex [cytoplasm] | several | - | - | -
r_2745_rvs_complex_formation | YPR140W_folding [mitochondrion] => r_2745_rvs_complex [cytoplasm] | several | - | - | -
r_2746_fwd_complex_formation | YPR140W_folding [mitochondrion] => r_2746_fwd_complex [cytoplasm] | several | - | - | -
r_2746_rvs_complex_formation | YPR140W_folding [mitochondrion] => r_2746_rvs_complex [cytoplasm] | several | - | - | -
r_2747_fwd_complex_formation | YPR140W_folding [mitochondrion] => r_2747_fwd_complex [cytoplasm] | several | - | - | -
r_2747_rvs_complex_formation | YPR140W_folding [mitochondrion] => r_2747_rvs_complex [cytoplasm] | several | - | - | -
r_2748_fwd_complex_formation | YPR140W_folding [mitochondrion] => r_2748_fwd_complex [cytoplasm] | several | - | - | -
r_2748_rvs_complex_formation | YPR140W_folding [mitochondrion] => r_2748_rvs_complex [cytoplasm] | several | - | - | -
r_2749_fwd_complex_formation | YPR140W_folding [mitochondrion] => r_2749_fwd_complex [cytoplasm] | several | - | - | -
r_2749_rvs_complex_formation | YPR140W_folding [mitochondrion] => r_2749_rvs_complex [cytoplasm] | several | - | - | -
r_2750_fwd_complex_formation | YPR140W_folding [mitochondrion] => r_2750_fwd_complex [cytoplasm] | several | - | - | -
r_2750_rvs_complex_formation | YPR140W_folding [mitochondrion] => r_2750_rvs_complex [cytoplasm] | several | - | - | -
r_2751_fwd_complex_formation | YPR140W_folding [mitochondrion] => r_2751_fwd_complex [cytoplasm] | several | - | - | -
r_2751_rvs_complex_formation | YPR140W_folding [mitochondrion] => r_2751_rvs_complex [cytoplasm] | several | - | - | -
r_2752_fwd_complex_formation | YPR140W_folding [mitochondrion] => r_2752_fwd_complex [cytoplasm] | several | - | - | -
r_2752_rvs_complex_formation | YPR140W_folding [mitochondrion] => r_2752_rvs_complex [cytoplasm] | several | - | - | -
r_2753_fwd_complex_formation | YPR140W_folding [mitochondrion] => r_2753_fwd_complex [cytoplasm] | several | - | - | -
r_2753_rvs_complex_formation | YPR140W_folding [mitochondrion] => r_2753_rvs_complex [cytoplasm] | several | - | - | -
r_2754_fwd_complex_formation | YPR140W_folding [mitochondrion] => r_2754_fwd_complex [cytoplasm] | several | - | - | -
r_2754_rvs_complex_formation | YPR140W_folding [mitochondrion] => r_2754_rvs_complex [cytoplasm] | several | - | - | -
r_2755_fwd_complex_formation | YPR140W_folding [mitochondrion] => r_2755_fwd_complex [cytoplasm] | several | - | - | -
r_2755_rvs_complex_formation | YPR140W_folding [mitochondrion] => r_2755_rvs_complex [cytoplasm] | several | - | - | -
r_2756_fwd_complex_formation | YPR140W_folding [mitochondrion] => r_2756_fwd_complex [cytoplasm] | several | - | - | -
r_2756_rvs_complex_formation | YPR140W_folding [mitochondrion] => r_2756_rvs_complex [cytoplasm] | several | - | - | -
r_2757_fwd_complex_formation | YPR140W_folding [mitochondrion] => r_2757_fwd_complex [cytoplasm] | several | - | - | -
r_2757_rvs_complex_formation | YPR140W_folding [mitochondrion] => r_2757_rvs_complex [cytoplasm] | several | - | - | -
r_2758_fwd_complex_formation | YPR140W_folding [mitochondrion] => r_2758_fwd_complex [cytoplasm] | several | - | - | -
r_2758_rvs_complex_formation | YPR140W_folding [mitochondrion] => r_2758_rvs_complex [cytoplasm] | several | - | - | -
r_2759_fwd_complex_formation | YPR140W_folding [mitochondrion] => r_2759_fwd_complex [cytoplasm] | several | - | - | -
r_2759_rvs_complex_formation | YPR140W_folding [mitochondrion] => r_2759_rvs_complex [cytoplasm] | several | - | - | -
r_2760_fwd_complex_formation | YPR140W_folding [mitochondrion] => r_2760_fwd_complex [cytoplasm] | several | - | - | -
r_2760_rvs_complex_formation | YPR140W_folding [mitochondrion] => r_2760_rvs_complex [cytoplasm] | several | - | - | -
r_2761_fwd_complex_formation | YPR140W_folding [mitochondrion] => r_2761_fwd_complex [cytoplasm] | several | - | - | -
r_2761_rvs_complex_formation | YPR140W_folding [mitochondrion] => r_2761_rvs_complex [cytoplasm] | several | - | - | -
r_2762_fwd_complex_formation | YPR140W_folding [mitochondrion] => r_2762_fwd_complex [cytoplasm] | several | - | - | -
r_2762_rvs_complex_formation | YPR140W_folding [mitochondrion] => r_2762_rvs_complex [cytoplasm] | several | - | - | -
r_2763_fwd_complex_formation | YPR140W_folding [mitochondrion] => r_2763_fwd_complex [cytoplasm] | several | - | - | -
r_2763_rvs_complex_formation | YPR140W_folding [mitochondrion] => r_2763_rvs_complex [cytoplasm] | several | - | - | -
r_2764_fwd_complex_formation | YPR140W_folding [mitochondrion] => r_2764_fwd_complex [cytoplasm] | several | - | - | -
r_2764_rvs_complex_formation | YPR140W_folding [mitochondrion] => r_2764_rvs_complex [cytoplasm] | several | - | - | -
r_2765_fwd_complex_formation | YPR140W_folding [mitochondrion] => r_2765_fwd_complex [cytoplasm] | several | - | - | -
r_2765_rvs_complex_formation | YPR140W_folding [mitochondrion] => r_2765_rvs_complex [cytoplasm] | several | - | - | -
r_2766_fwd_complex_formation | YPR140W_folding [mitochondrion] => r_2766_fwd_complex [cytoplasm] | several | - | - | -
r_2766_rvs_complex_formation | YPR140W_folding [mitochondrion] => r_2766_rvs_complex [cytoplasm] | several | - | - | -
r_2767_fwd_complex_formation | YPR140W_folding [mitochondrion] => r_2767_fwd_complex [cytoplasm] | several | - | - | -
r_2767_rvs_complex_formation | YPR140W_folding [mitochondrion] => r_2767_rvs_complex [cytoplasm] | several | - | - | -
r_2768_fwd_complex_formation | YPR140W_folding [mitochondrion] => r_2768_fwd_complex [cytoplasm] | several | - | - | -
r_2768_rvs_complex_formation | YPR140W_folding [mitochondrion] => r_2768_rvs_complex [cytoplasm] | several | - | - | -
r_2769_fwd_complex_formation | YPR140W_folding [mitochondrion] => r_2769_fwd_complex [cytoplasm] | several | - | - | -
r_2769_rvs_complex_formation | YPR140W_folding [mitochondrion] => r_2769_rvs_complex [cytoplasm] | several | - | - | -
r_2770_fwd_complex_formation | YPR140W_folding [mitochondrion] => r_2770_fwd_complex [cytoplasm] | several | - | - | -
r_2770_rvs_complex_formation | YPR140W_folding [mitochondrion] => r_2770_rvs_complex [cytoplasm] | several | - | - | -
r_2771_fwd_complex_formation | YPR140W_folding [mitochondrion] => r_2771_fwd_complex [cytoplasm] | several | - | - | -
r_2771_rvs_complex_formation | YPR140W_folding [mitochondrion] => r_2771_rvs_complex [cytoplasm] | several | - | - | -
r_2772_fwd_complex_formation | YPR140W_folding [mitochondrion] => r_2772_fwd_complex [cytoplasm] | several | - | - | -
r_2772_rvs_complex_formation | YPR140W_folding [mitochondrion] => r_2772_rvs_complex [cytoplasm] | several | - | - | -
r_2773_fwd_complex_formation | YPR140W_folding [mitochondrion] => r_2773_fwd_complex [cytoplasm] | several | - | - | -
r_2773_rvs_complex_formation | YPR140W_folding [mitochondrion] => r_2773_rvs_complex [cytoplasm] | several | - | - | -
r_2774_fwd_complex_formation | YPR140W_folding [mitochondrion] => r_2774_fwd_complex [cytoplasm] | several | - | - | -
r_2774_rvs_complex_formation | YPR140W_folding [mitochondrion] => r_2774_rvs_complex [cytoplasm] | several | - | - | -
r_2775_fwd_complex_formation | YPR140W_folding [mitochondrion] => r_2775_fwd_complex [cytoplasm] | several | - | - | -
r_2775_rvs_complex_formation | YPR140W_folding [mitochondrion] => r_2775_rvs_complex [cytoplasm] | several | - | - | -
r_2776_fwd_complex_formation | YPR140W_folding [mitochondrion] => r_2776_fwd_complex [cytoplasm] | several | - | - | -
r_2776_rvs_complex_formation | YPR140W_folding [mitochondrion] => r_2776_rvs_complex [cytoplasm] | several | - | - | -
r_2777_fwd_complex_formation | YPR140W_folding [mitochondrion] => r_2777_fwd_complex [cytoplasm] | several | - | - | -
r_2777_rvs_complex_formation | YPR140W_folding [mitochondrion] => r_2777_rvs_complex [cytoplasm] | several | - | - | -
r_2778_fwd_complex_formation | YPR140W_folding [mitochondrion] => r_2778_fwd_complex [cytoplasm] | several | - | - | -
r_2778_rvs_complex_formation | YPR140W_folding [mitochondrion] => r_2778_rvs_complex [cytoplasm] | several | - | - | -
r_2779_fwd_complex_formation | YPR140W_folding [mitochondrion] => r_2779_fwd_complex [cytoplasm] | several | - | - | -
r_2779_rvs_complex_formation | YPR140W_folding [mitochondrion] => r_2779_rvs_complex [cytoplasm] | several | - | - | -
r_2780_fwd_complex_formation | YPR140W_folding [mitochondrion] => r_2780_fwd_complex [cytoplasm] | several | - | - | -
r_2780_rvs_complex_formation | YPR140W_folding [mitochondrion] => r_2780_rvs_complex [cytoplasm] | several | - | - | -
r_2781_fwd_complex_formation | YPR140W_folding [mitochondrion] => r_2781_fwd_complex [cytoplasm] | several | - | - | -
r_2781_rvs_complex_formation | YPR140W_folding [mitochondrion] => r_2781_rvs_complex [cytoplasm] | several | - | - | -
r_2782_fwd_complex_formation | YPR140W_folding [mitochondrion] => r_2782_fwd_complex [cytoplasm] | several | - | - | -
r_2782_rvs_complex_formation | YPR140W_folding [mitochondrion] => r_2782_rvs_complex [cytoplasm] | several | - | - | -
r_2783_fwd_complex_formation | YPR140W_folding [mitochondrion] => r_2783_fwd_complex [cytoplasm] | several | - | - | -
r_2783_rvs_complex_formation | YPR140W_folding [mitochondrion] => r_2783_rvs_complex [cytoplasm] | several | - | - | -
r_2784_fwd_complex_formation | YPR140W_folding [mitochondrion] => r_2784_fwd_complex [cytoplasm] | several | - | - | -
r_2784_rvs_complex_formation | YPR140W_folding [mitochondrion] => r_2784_rvs_complex [cytoplasm] | several | - | - | -
r_2785_fwd_complex_formation | YPR140W_folding [mitochondrion] => r_2785_fwd_complex [cytoplasm] | several | - | - | -
r_2785_rvs_complex_formation | YPR140W_folding [mitochondrion] => r_2785_rvs_complex [cytoplasm] | several | - | - | -
r_2786_fwd_complex_formation | YPR140W_folding [mitochondrion] => r_2786_fwd_complex [cytoplasm] | several | - | - | -
r_2786_rvs_complex_formation | YPR140W_folding [mitochondrion] => r_2786_rvs_complex [cytoplasm] | several | - | - | -
r_2787_fwd_complex_formation | YPR140W_folding [mitochondrion] => r_2787_fwd_complex [cytoplasm] | several | - | - | -
r_2787_rvs_complex_formation | YPR140W_folding [mitochondrion] => r_2787_rvs_complex [cytoplasm] | several | - | - | -
r_2788_fwd_complex_formation | YPR140W_folding [mitochondrion] => r_2788_fwd_complex [cytoplasm] | several | - | - | -
r_2788_rvs_complex_formation | YPR140W_folding [mitochondrion] => r_2788_rvs_complex [cytoplasm] | several | - | - | -
r_2789_fwd_complex_formation | YPR140W_folding [mitochondrion] => r_2789_fwd_complex [cytoplasm] | several | - | - | -
r_2789_rvs_complex_formation | YPR140W_folding [mitochondrion] => r_2789_rvs_complex [cytoplasm] | several | - | - | -
r_2790_fwd_complex_formation | YPR140W_folding [mitochondrion] => r_2790_fwd_complex [cytoplasm] | several | - | - | -
r_2790_rvs_complex_formation | YPR140W_folding [mitochondrion] => r_2790_rvs_complex [cytoplasm] | several | - | - | -
r_2791_fwd_complex_formation | YPR140W_folding [mitochondrion] => r_2791_fwd_complex [cytoplasm] | several | - | - | -
r_2791_rvs_complex_formation | YPR140W_folding [mitochondrion] => r_2791_rvs_complex [cytoplasm] | several | - | - | -
r_2792_fwd_complex_formation | YPR140W_folding [mitochondrion] => r_2792_fwd_complex [cytoplasm] | several | - | - | -
r_2792_rvs_complex_formation | YPR140W_folding [mitochondrion] => r_2792_rvs_complex [cytoplasm] | several | - | - | -
r_2793_fwd_complex_formation | YPR140W_folding [mitochondrion] => r_2793_fwd_complex [cytoplasm] | several | - | - | -
r_2793_rvs_complex_formation | YPR140W_folding [mitochondrion] => r_2793_rvs_complex [cytoplasm] | several | - | - | -
r_2794_fwd_complex_formation | YPR140W_folding [mitochondrion] => r_2794_fwd_complex [cytoplasm] | several | - | - | -
r_2794_rvs_complex_formation | YPR140W_folding [mitochondrion] => r_2794_rvs_complex [cytoplasm] | several | - | - | -
r_2795_fwd_complex_formation | YPR140W_folding [mitochondrion] => r_2795_fwd_complex [cytoplasm] | several | - | - | -
r_2795_rvs_complex_formation | YPR140W_folding [mitochondrion] => r_2795_rvs_complex [cytoplasm] | several | - | - | -
r_2796_fwd_complex_formation | YPR140W_folding [mitochondrion] => r_2796_fwd_complex [cytoplasm] | several | - | - | -
r_2796_rvs_complex_formation | YPR140W_folding [mitochondrion] => r_2796_rvs_complex [cytoplasm] | several | - | - | -
r_2797_fwd_complex_formation | YPR140W_folding [mitochondrion] => r_2797_fwd_complex [cytoplasm] | several | - | - | -
r_2797_rvs_complex_formation | YPR140W_folding [mitochondrion] => r_2797_rvs_complex [cytoplasm] | several | - | - | -
r_2798_fwd_complex_formation | YPR140W_folding [mitochondrion] => r_2798_fwd_complex [cytoplasm] | several | - | - | -
r_2798_rvs_complex_formation | YPR140W_folding [mitochondrion] => r_2798_rvs_complex [cytoplasm] | several | - | - | -
r_2799_fwd_complex_formation | YPR140W_folding [mitochondrion] => r_2799_fwd_complex [cytoplasm] | several | - | - | -
r_2799_rvs_complex_formation | YPR140W_folding [mitochondrion] => r_2799_rvs_complex [cytoplasm] | several | - | - | -
r_2800_fwd_complex_formation | YPR140W_folding [mitochondrion] => r_2800_fwd_complex [cytoplasm] | several | - | - | -
r_2800_rvs_complex_formation | YPR140W_folding [mitochondrion] => r_2800_rvs_complex [cytoplasm] | several | - | - | -
r_2801_fwd_complex_formation | YPR140W_folding [mitochondrion] => r_2801_fwd_complex [cytoplasm] | several | - | - | -
r_2801_rvs_complex_formation | YPR140W_folding [mitochondrion] => r_2801_rvs_complex [cytoplasm] | several | - | - | -
r_2802_fwd_complex_formation | YPR140W_folding [mitochondrion] => r_2802_fwd_complex [cytoplasm] | several | - | - | -
r_2802_rvs_complex_formation | YPR140W_folding [mitochondrion] => r_2802_rvs_complex [cytoplasm] | several | - | - | -
r_2803_fwd_complex_formation | YPR140W_folding [mitochondrion] => r_2803_fwd_complex [cytoplasm] | several | - | - | -
r_2803_rvs_complex_formation | YPR140W_folding [mitochondrion] => r_2803_rvs_complex [cytoplasm] | several | - | - | -
r_2804_fwd_complex_formation | YPR140W_folding [mitochondrion] => r_2804_fwd_complex [cytoplasm] | several | - | - | -
r_2804_rvs_complex_formation | YPR140W_folding [mitochondrion] => r_2804_rvs_complex [cytoplasm] | several | - | - | -
r_2805_fwd_complex_formation | YPR140W_folding [mitochondrion] => r_2805_fwd_complex [cytoplasm] | several | - | - | -
r_2805_rvs_complex_formation | YPR140W_folding [mitochondrion] => r_2805_rvs_complex [cytoplasm] | several | - | - | -
r_2806_fwd_complex_formation | YPR140W_folding [mitochondrion] => r_2806_fwd_complex [cytoplasm] | several | - | - | -
r_2806_rvs_complex_formation | YPR140W_folding [mitochondrion] => r_2806_rvs_complex [cytoplasm] | several | - | - | -
r_2807_fwd_complex_formation | YPR140W_folding [mitochondrion] => r_2807_fwd_complex [cytoplasm] | several | - | - | -
r_2807_rvs_complex_formation | YPR140W_folding [mitochondrion] => r_2807_rvs_complex [cytoplasm] | several | - | - | -
r_2808_fwd_complex_formation | YPR140W_folding [mitochondrion] => r_2808_fwd_complex [cytoplasm] | several | - | - | -
r_2808_rvs_complex_formation | YPR140W_folding [mitochondrion] => r_2808_rvs_complex [cytoplasm] | several | - | - | -
r_2809_fwd_complex_formation | YPR140W_folding [mitochondrion] => r_2809_fwd_complex [cytoplasm] | several | - | - | -
r_2809_rvs_complex_formation | YPR140W_folding [mitochondrion] => r_2809_rvs_complex [cytoplasm] | several | - | - | -
r_2810_fwd_complex_formation | YPR140W_folding [mitochondrion] => r_2810_fwd_complex [cytoplasm] | several | - | - | -
r_2810_rvs_complex_formation | YPR140W_folding [mitochondrion] => r_2810_rvs_complex [cytoplasm] | several | - | - | -
r_2811_fwd_complex_formation | YPR140W_folding [mitochondrion] => r_2811_fwd_complex [cytoplasm] | several | - | - | -
r_2811_rvs_complex_formation | YPR140W_folding [mitochondrion] => r_2811_rvs_complex [cytoplasm] | several | - | - | -
r_2844_complex_formation | YNL267W_folding [nucleus] => r_2844_complex [cytoplasm] | several | - | - | -
r_2845_complex_formation | YNL267W_folding [nucleus] => r_2845_complex [cytoplasm] | several | - | - | -
r_2846_complex_formation | YNL267W_folding [nucleus] => r_2846_complex [cytoplasm] | several | - | - | -
r_2847_complex_formation | YNL267W_folding [nucleus] => r_2847_complex [cytoplasm] | several | - | - | -
r_2848_complex_formation | YNL267W_folding [nucleus] => r_2848_complex [cytoplasm] | several | - | - | -
r_2849_complex_formation | YNL267W_folding [nucleus] => r_2849_complex [cytoplasm] | several | - | - | -
r_2850_complex_formation | YNL267W_folding [nucleus] => r_2850_complex [cytoplasm] | several | - | - | -
r_2851_complex_formation | YNL267W_folding [nucleus] => r_2851_complex [cytoplasm] | several | - | - | -
r_2852_complex_formation | YBR097W_folding [Golgi] + YLR240W_folding [Golgi] => r_2852_complex [cytoplasm] | several | - | - | -
r_2853_complex_formation | YBR097W_folding [Golgi] + YLR240W_folding [Golgi] => r_2853_complex [cytoplasm] | several | - | - | -
r_2854_complex_formation | YBR097W_folding [Golgi] + YLR240W_folding [Golgi] => r_2854_complex [cytoplasm] | several | - | - | -
r_2855_complex_formation | YBR097W_folding [Golgi] + YLR240W_folding [Golgi] => r_2855_complex [cytoplasm] | several | - | - | -
r_2856_complex_formation | YBR097W_folding [Golgi] + YLR240W_folding [Golgi] => r_2856_complex [cytoplasm] | several | - | - | -
r_2857_complex_formation | YBR097W_folding [Golgi] + YLR240W_folding [Golgi] => r_2857_complex [cytoplasm] | several | - | - | -
r_2858_complex_formation | YBR097W_folding [Golgi] + YLR240W_folding [Golgi] => r_2858_complex [cytoplasm] | several | - | - | -
r_2859_complex_formation | YBR097W_folding [Golgi] + YLR240W_folding [Golgi] => r_2859_complex [cytoplasm] | several | - | - | -
r_2860_complex_formation | YDR208W_folding [nucleus] => r_2860_complex [cytoplasm] | several | - | - | -
r_2861_complex_formation | YDR208W_folding [nucleus] => r_2861_complex [cytoplasm] | several | - | - | -
r_2862_complex_formation | YDR208W_folding [nucleus] => r_2862_complex [cytoplasm] | several | - | - | -
r_2863_complex_formation | YDR208W_folding [nucleus] => r_2863_complex [cytoplasm] | several | - | - | -
r_2864_complex_formation | YDR208W_folding [nucleus] => r_2864_complex [cytoplasm] | several | - | - | -
r_2865_complex_formation | YDR208W_folding [nucleus] => r_2865_complex [cytoplasm] | several | - | - | -
r_2866_complex_formation | YDR208W_folding [nucleus] => r_2866_complex [cytoplasm] | several | - | - | -
r_2867_complex_formation | YDR208W_folding [nucleus] => r_2867_complex [cytoplasm] | several | - | - | -
r_2868_complex_formation | YDR208W_folding [nucleus] => r_2868_complex [cytoplasm] | several | - | - | -
r_2869_complex_formation | YDR208W_folding [nucleus] => r_2869_complex [cytoplasm] | several | - | - | -
r_2870_complex_formation | YDR208W_folding [nucleus] => r_2870_complex [cytoplasm] | several | - | - | -
r_2871_complex_formation | YDR208W_folding [nucleus] => r_2871_complex [cytoplasm] | several | - | - | -
r_2872_complex_formation | YDR208W_folding [nucleus] => r_2872_complex [cytoplasm] | several | - | - | -
r_2873_complex_formation | YDR208W_folding [nucleus] => r_2873_complex [cytoplasm] | several | - | - | -
r_2874_complex_formation | YDR208W_folding [nucleus] => r_2874_complex [cytoplasm] | several | - | - | -
r_2875_complex_formation | YDR208W_folding [nucleus] => r_2875_complex [cytoplasm] | several | - | - | -
r_2884_fwd_complex_formation | YNR008W_folding [endoplasmic reticulum] => r_2884_fwd_complex [cytoplasm] | several | - | - | -
r_2884_rvs_complex_formation | YNR008W_folding [endoplasmic reticulum] => r_2884_rvs_complex [cytoplasm] | several | - | - | -
r_2885_fwd_complex_formation | YNR008W_folding [endoplasmic reticulum] => r_2885_fwd_complex [cytoplasm] | several | - | - | -
r_2885_rvs_complex_formation | YNR008W_folding [endoplasmic reticulum] => r_2885_rvs_complex [cytoplasm] | several | - | - | -
r_2886_fwd_complex_formation | YNR008W_folding [endoplasmic reticulum] => r_2886_fwd_complex [cytoplasm] | several | - | - | -
r_2886_rvs_complex_formation | YNR008W_folding [endoplasmic reticulum] => r_2886_rvs_complex [cytoplasm] | several | - | - | -
r_2887_fwd_complex_formation | YNR008W_folding [endoplasmic reticulum] => r_2887_fwd_complex [cytoplasm] | several | - | - | -
r_2887_rvs_complex_formation | YNR008W_folding [endoplasmic reticulum] => r_2887_rvs_complex [cytoplasm] | several | - | - | -
r_2888_fwd_complex_formation | YNR008W_folding [endoplasmic reticulum] => r_2888_fwd_complex [cytoplasm] | several | - | - | -
r_2888_rvs_complex_formation | YNR008W_folding [endoplasmic reticulum] => r_2888_rvs_complex [cytoplasm] | several | - | - | -
r_2889_fwd_complex_formation | YNR008W_folding [endoplasmic reticulum] => r_2889_fwd_complex [cytoplasm] | several | - | - | -
r_2889_rvs_complex_formation | YNR008W_folding [endoplasmic reticulum] => r_2889_rvs_complex [cytoplasm] | several | - | - | -
r_2890_fwd_complex_formation | YNR008W_folding [endoplasmic reticulum] => r_2890_fwd_complex [cytoplasm] | several | - | - | -
r_2890_rvs_complex_formation | YNR008W_folding [endoplasmic reticulum] => r_2890_rvs_complex [cytoplasm] | several | - | - | -
r_2891_fwd_complex_formation | YNR008W_folding [endoplasmic reticulum] => r_2891_fwd_complex [cytoplasm] | several | - | - | -
r_2891_rvs_complex_formation | YNR008W_folding [endoplasmic reticulum] => r_2891_rvs_complex [cytoplasm] | several | - | - | -
r_2892_fwd_complex_formation | YNR008W_folding [endoplasmic reticulum] => r_2892_fwd_complex [cytoplasm] | several | - | - | -
r_2892_rvs_complex_formation | YNR008W_folding [endoplasmic reticulum] => r_2892_rvs_complex [cytoplasm] | several | - | - | -
r_2893_fwd_complex_formation | YNR008W_folding [endoplasmic reticulum] => r_2893_fwd_complex [cytoplasm] | several | - | - | -
r_2893_rvs_complex_formation | YNR008W_folding [endoplasmic reticulum] => r_2893_rvs_complex [cytoplasm] | several | - | - | -
r_2894_fwd_complex_formation | YNR008W_folding [endoplasmic reticulum] => r_2894_fwd_complex [cytoplasm] | several | - | - | -
r_2894_rvs_complex_formation | YNR008W_folding [endoplasmic reticulum] => r_2894_rvs_complex [cytoplasm] | several | - | - | -
r_2895_fwd_complex_formation | YNR008W_folding [endoplasmic reticulum] => r_2895_fwd_complex [cytoplasm] | several | - | - | -
r_2895_rvs_complex_formation | YNR008W_folding [endoplasmic reticulum] => r_2895_rvs_complex [cytoplasm] | several | - | - | -
r_2896_fwd_complex_formation | YNR008W_folding [endoplasmic reticulum] => r_2896_fwd_complex [cytoplasm] | several | - | - | -
r_2896_rvs_complex_formation | YNR008W_folding [endoplasmic reticulum] => r_2896_rvs_complex [cytoplasm] | several | - | - | -
r_2897_fwd_complex_formation | YNR008W_folding [endoplasmic reticulum] => r_2897_fwd_complex [cytoplasm] | several | - | - | -
r_2897_rvs_complex_formation | YNR008W_folding [endoplasmic reticulum] => r_2897_rvs_complex [cytoplasm] | several | - | - | -
r_2898_fwd_complex_formation | YNR008W_folding [endoplasmic reticulum] => r_2898_fwd_complex [cytoplasm] | several | - | - | -
r_2898_rvs_complex_formation | YNR008W_folding [endoplasmic reticulum] => r_2898_rvs_complex [cytoplasm] | several | - | - | -
r_2899_fwd_complex_formation | YNR008W_folding [endoplasmic reticulum] => r_2899_fwd_complex [cytoplasm] | several | - | - | -
r_2899_rvs_complex_formation | YNR008W_folding [endoplasmic reticulum] => r_2899_rvs_complex [cytoplasm] | several | - | - | -
r_2900_fwd_complex_formation | YNR008W_folding [endoplasmic reticulum] => r_2900_fwd_complex [cytoplasm] | several | - | - | -
r_2900_rvs_complex_formation | YNR008W_folding [endoplasmic reticulum] => r_2900_rvs_complex [cytoplasm] | several | - | - | -
r_2901_fwd_complex_formation | YNR008W_folding [endoplasmic reticulum] => r_2901_fwd_complex [cytoplasm] | several | - | - | -
r_2901_rvs_complex_formation | YNR008W_folding [endoplasmic reticulum] => r_2901_rvs_complex [cytoplasm] | several | - | - | -
r_2902_fwd_complex_formation | YNR008W_folding [endoplasmic reticulum] => r_2902_fwd_complex [cytoplasm] | several | - | - | -
r_2902_rvs_complex_formation | YNR008W_folding [endoplasmic reticulum] => r_2902_rvs_complex [cytoplasm] | several | - | - | -
r_2903_fwd_complex_formation | YNR008W_folding [endoplasmic reticulum] => r_2903_fwd_complex [cytoplasm] | several | - | - | -
r_2903_rvs_complex_formation | YNR008W_folding [endoplasmic reticulum] => r_2903_rvs_complex [cytoplasm] | several | - | - | -
r_2904_fwd_complex_formation | YNR008W_folding [endoplasmic reticulum] => r_2904_fwd_complex [cytoplasm] | several | - | - | -
r_2904_rvs_complex_formation | YNR008W_folding [endoplasmic reticulum] => r_2904_rvs_complex [cytoplasm] | several | - | - | -
r_2905_fwd_complex_formation | YNR008W_folding [endoplasmic reticulum] => r_2905_fwd_complex [cytoplasm] | several | - | - | -
r_2905_rvs_complex_formation | YNR008W_folding [endoplasmic reticulum] => r_2905_rvs_complex [cytoplasm] | several | - | - | -
r_2906_fwd_complex_formation | YNR008W_folding [endoplasmic reticulum] => r_2906_fwd_complex [cytoplasm] | several | - | - | -
r_2906_rvs_complex_formation | YNR008W_folding [endoplasmic reticulum] => r_2906_rvs_complex [cytoplasm] | several | - | - | -
r_2907_fwd_complex_formation | YNR008W_folding [endoplasmic reticulum] => r_2907_fwd_complex [cytoplasm] | several | - | - | -
r_2907_rvs_complex_formation | YNR008W_folding [endoplasmic reticulum] => r_2907_rvs_complex [cytoplasm] | several | - | - | -
r_2908_fwd_complex_formation | YNR008W_folding [endoplasmic reticulum] => r_2908_fwd_complex [cytoplasm] | several | - | - | -
r_2908_rvs_complex_formation | YNR008W_folding [endoplasmic reticulum] => r_2908_rvs_complex [cytoplasm] | several | - | - | -
r_2909_fwd_complex_formation | YNR008W_folding [endoplasmic reticulum] => r_2909_fwd_complex [cytoplasm] | several | - | - | -
r_2909_rvs_complex_formation | YNR008W_folding [endoplasmic reticulum] => r_2909_rvs_complex [cytoplasm] | several | - | - | -
r_2910_fwd_complex_formation | YNR008W_folding [endoplasmic reticulum] => r_2910_fwd_complex [cytoplasm] | several | - | - | -
r_2910_rvs_complex_formation | YNR008W_folding [endoplasmic reticulum] => r_2910_rvs_complex [cytoplasm] | several | - | - | -
r_2911_fwd_complex_formation | YNR008W_folding [endoplasmic reticulum] => r_2911_fwd_complex [cytoplasm] | several | - | - | -
r_2911_rvs_complex_formation | YNR008W_folding [endoplasmic reticulum] => r_2911_rvs_complex [cytoplasm] | several | - | - | -
r_2912_fwd_complex_formation | YNR008W_folding [endoplasmic reticulum] => r_2912_fwd_complex [cytoplasm] | several | - | - | -
r_2912_rvs_complex_formation | YNR008W_folding [endoplasmic reticulum] => r_2912_rvs_complex [cytoplasm] | several | - | - | -
r_2913_fwd_complex_formation | YNR008W_folding [endoplasmic reticulum] => r_2913_fwd_complex [cytoplasm] | several | - | - | -
r_2913_rvs_complex_formation | YNR008W_folding [endoplasmic reticulum] => r_2913_rvs_complex [cytoplasm] | several | - | - | -
r_2914_fwd_complex_formation | YNR008W_folding [endoplasmic reticulum] => r_2914_fwd_complex [cytoplasm] | several | - | - | -
r_2914_rvs_complex_formation | YNR008W_folding [endoplasmic reticulum] => r_2914_rvs_complex [cytoplasm] | several | - | - | -
r_2915_fwd_complex_formation | YNR008W_folding [endoplasmic reticulum] => r_2915_fwd_complex [cytoplasm] | several | - | - | -
r_2915_rvs_complex_formation | YNR008W_folding [endoplasmic reticulum] => r_2915_rvs_complex [cytoplasm] | several | - | - | -
r_2916_fwd_complex_formation | YNR008W_folding [endoplasmic reticulum] => r_2916_fwd_complex [cytoplasm] | several | - | - | -
r_2916_rvs_complex_formation | YNR008W_folding [endoplasmic reticulum] => r_2916_rvs_complex [cytoplasm] | several | - | - | -
r_2917_fwd_complex_formation | YNR008W_folding [endoplasmic reticulum] => r_2917_fwd_complex [cytoplasm] | several | - | - | -